Latilactobacillus_sakei_ELA214065_testmultiplegenomes (TheMEMOLab/SalmonMicrobialGenomeAtlas_SMGA): Exchange and demand reactions
Organism: Latilactobacillus sakei
4 reactions.

Boundary reactions, extracellular space, both ways: 5-Amino-4-oxopentanoate; Methane; Enterochelin; Fe-enterobactin.